KBase model GCF_000260985.3: Reactions with no subsystem (part 2 of 2)
Organism: Methylophaga nitratireducenticrescens
208 reactions and 183 genes.

94. 15-methyl-3-oxo-hexa-decanoyl-ACP:NADP+ oxidoreductase (rxn05405_c0), EC 1.1.1.0
   NADPH + H+ + 15-methyl-3-oxo-hexa-decanoyl-ACP <-> NADP + 15-methyl-3-hydroxy-hexa-decanoyl-ACP  (cytosol)
   Genes: Q7A_RS02675 and Q7A_RS14760 and Q7A_RS09755

95. 15-methyl-3-hydroxy-hexa-decanoyl-ACP hydro-lyase (rxn05406_c0), EC 4.2.1.0
   15-methyl-3-hydroxy-hexa-decanoyl-ACP -> H2O + 15-methyl-trans-hexa-dec-2-enoyl-ACP  (cytosol)

96. 15-methyl-trans-hexa-dec-2-enoyl-ACP:NAD+ oxidoreductase (A-specific) (rxn05444_c0), EC 1.3.1.0
   NADH + H+ + 15-methyl-trans-hexa-dec-2-enoyl-ACP -> NAD + 15-methyl-hexa-decanoyl-ACP  (cytosol)
   Genes: Q7A_RS10685

97. 4-methyl-3-oxo-pentanoyl-ACP:NADP+ oxidoreductase (rxn05410_c0), EC 1.1.1.0
   NADPH + H+ + 4-methyl-3-oxo-pentanoyl-ACP <-> NADP + 4-methyl-3-hydroxy-pentanoyl-ACP  (cytosol)
   Genes: Q7A_RS02675 and Q7A_RS14760 and Q7A_RS09755

98. 4-methyl-3-oxo-hexanoyl-ACP:NADP+ oxidoreductase (rxn05360_c0), EC 1.1.1.0
   NADPH + H+ + 4-methyl-3-oxo-hexanoyl-ACP <-> NADP + 4-methyl-3-hydroxy-hexanoyl-ACP  (cytosol)
   Genes: Q7A_RS02675 and Q7A_RS14760 and Q7A_RS09755

99. 4-methyl-3-hydroxy-hexanoyl-ACP hydro-lyase (rxn05361_c0), EC 4.2.1.0
   4-methyl-3-hydroxy-hexanoyl-ACP -> H2O + 4-methyl-trans-hex-2-enoyl-ACP  (cytosol)

100. 4-methyl-trans-hex-2-enoyl-ACP:NAD+ oxidoreductase (A-specific) (rxn05433_c0), EC 1.3.1.0
   NADH + H+ + 4-methyl-trans-hex-2-enoyl-ACP -> NAD + 4-methyl-hexanoyl-ACP  (cytosol)
   Genes: Q7A_RS10685

101. 4-methyl-hexanoyl-ACP:malonyl-[acyl-carrier-protein] C-acyltransferase (decarboxylating) (rxn05363_c0), EC 2.3.1.0
   Malonyl-acyl-carrierprotein- + 4-methyl-hexanoyl-ACP -> CO2 + ACP + 6-methyl-3-oxo-octanoyl-ACP  (cytosol)
   Genes: Q7A_RS09745 and Q7A_RS09765

102. 6-methyl-3-oxo-octanoyl-ACP:NADP+ oxidoreductase (rxn05364_c0), EC 1.1.1.0
   NADPH + H+ + 6-methyl-3-oxo-octanoyl-ACP <-> NADP + 6-methyl-3-hydroxy-octanoyl-ACP  (cytosol)
   Genes: Q7A_RS02675 and Q7A_RS14760 and Q7A_RS09755

103. 6-methyl-3-hydroxy-octanoyl-ACP hydro-lyase (rxn05365_c0), EC 4.2.1.0
   6-methyl-3-hydroxy-octanoyl-ACP -> H2O + 6-methyl-trans-oct-2-enoyl-ACP  (cytosol)

104. 6-methyl-trans-oct-2-enoyl-ACP:NAD+ oxidoreductase (A-specific) (rxn05434_c0), EC 1.3.1.0
   NADH + H+ + 6-methyl-trans-oct-2-enoyl-ACP -> NAD + 6-methyl-octanoyl-ACP  (cytosol)
   Genes: Q7A_RS10685

105. 6-methyl-octanoyl-ACP:malonyl-[acyl-carrier-protein] C-acyltransferase (decarboxylating) (rxn05367_c0), EC 2.3.1.0
   Malonyl-acyl-carrierprotein- + 6-methyl-octanoyl-ACP -> CO2 + ACP + 8-methyl-3-oxo-decanoyl-ACP  (cytosol)
   Genes: Q7A_RS09745 and Q7A_RS09765

106. 8-methyl-3-oxo-decanoyl-ACP:NADP+ oxidoreductase (rxn05368_c0), EC 1.1.1.0
   NADPH + H+ + 8-methyl-3-oxo-decanoyl-ACP <-> NADP + 8-methyl-3-hydroxy-decanoyl-ACP  (cytosol)
   Genes: Q7A_RS02675 and Q7A_RS14760 and Q7A_RS09755

107. 8-methyl-3-hydroxy-decanoyl-ACP hydro-lyase (rxn05369_c0), EC 4.2.1.0
   8-methyl-3-hydroxy-decanoyl-ACP -> H2O + 8-methyl-trans-dec-2-enoyl-ACP  (cytosol)

108. 8-methyl-trans-dec-2-enoyl-ACP:NAD+ oxidoreductase (A-specific) (rxn05435_c0), EC 1.3.1.0
   NADH + H+ + 8-methyl-trans-dec-2-enoyl-ACP -> NAD + 8-methyl-decanoyl-ACP  (cytosol)
   Genes: Q7A_RS10685

109. 8-methyl-decanoyl-ACP:malonyl-[acyl-carrier-protein] C-acyltransferase (decarboxylating) (rxn05371_c0), EC 2.3.1.0
   Malonyl-acyl-carrierprotein- + 8-methyl-decanoyl-ACP -> CO2 + ACP + 10-methyl-3-oxo-dodecanoyl-ACP  (cytosol)
   Genes: Q7A_RS09745 and Q7A_RS09765

110. 10-methyl-3-oxo-dodecanoyl-ACP:NADP+ oxidoreductase (rxn05372_c0), EC 1.1.1.0
   NADPH + H+ + 10-methyl-3-oxo-dodecanoyl-ACP <-> NADP + 10-methyl-3-hydroxy-dodecanoyl-ACP  (cytosol)
   Genes: Q7A_RS02675 and Q7A_RS14760 and Q7A_RS09755

111. 10-methyl-3-hydroxy-dodecanoyl-ACP hydro-lyase (rxn05373_c0), EC 4.2.1.0
   10-methyl-3-hydroxy-dodecanoyl-ACP -> H2O + 10-methyl-trans-dodec-2-enoyl-ACP  (cytosol)

112. 10-methyl-trans-dodec-2-enoyl-ACP:NAD+ oxidoreductase (A-specific) (rxn05436_c0), EC 1.3.1.0
   NADH + H+ + 10-methyl-trans-dodec-2-enoyl-ACP -> NAD + 10-methyl-dodecanoyl-ACP  (cytosol)
   Genes: Q7A_RS10685

113. 10-methyl-dodecanoyl-ACP:malonyl-[acyl-carrier-protein] C-acyltransferase (decarboxylating) (rxn05375_c0), EC 2.3.1.0
   Malonyl-acyl-carrierprotein- + 10-methyl-dodecanoyl-ACP -> CO2 + ACP + 12-methyl-3-oxo-tetra-decanoyl-ACP  (cytosol)
   Genes: Q7A_RS09745 and Q7A_RS09765

114. 12-methyl-3-oxo-tetra-decanoyl-ACP:NADP+ oxidoreductase (rxn05376_c0), EC 1.1.1.0
   NADPH + H+ + 12-methyl-3-oxo-tetra-decanoyl-ACP <-> NADP + 12-methyl-3-hydroxy-tetra-decanoyl-ACP  (cytosol)
   Genes: Q7A_RS02675 and Q7A_RS14760 and Q7A_RS09755

115. 12-methyl-3-hydroxy-tetra-decanoyl-ACP hydro-lyase (rxn05377_c0), EC 4.2.1.0
   12-methyl-3-hydroxy-tetra-decanoyl-ACP -> H2O + 12-methyl-trans-tetra-dec-2-enoyl-ACP  (cytosol)

116. 12-methyl-trans-tetra-dec-2-enoyl-ACP:NAD+ oxidoreductase (A-specific) (rxn05437_c0), EC 1.3.1.0
   NADH + H+ + 12-methyl-trans-tetra-dec-2-enoyl-ACP -> NAD + 12-methyl-tetra-decanoyl-ACP  (cytosol)
   Genes: Q7A_RS10685

117. 12-methyl-tetra-decanoyl-ACP:malonyl-[acyl-carrier-protein] C-acyltransferase (decarboxylating) (rxn05379_c0), EC 2.3.1.0
   Malonyl-acyl-carrierprotein- + 12-methyl-tetra-decanoyl-ACP -> CO2 + ACP + 14-methyl-3-oxo-hexa-decanoyl-ACP  (cytosol)
   Genes: Q7A_RS09745 and Q7A_RS09765

118. 14-methyl-3-oxo-hexa-decanoyl-ACP:NADP+ oxidoreductase (rxn05380_c0), EC 1.1.1.0
   NADPH + H+ + 14-methyl-3-oxo-hexa-decanoyl-ACP <-> NADP + 14-methyl-3-hydroxy-hexa-decanoyl-ACP  (cytosol)
   Genes: Q7A_RS02675 and Q7A_RS14760 and Q7A_RS09755

119. 14-methyl-3-hydroxy-hexa-decanoyl-ACP hydro-lyase (rxn05381_c0), EC 4.2.1.0
   14-methyl-3-hydroxy-hexa-decanoyl-ACP -> H2O + 14-methyl-trans-hexa-dec-2-enoyl-ACP  (cytosol)

120. 14-methyl-trans-hexa-dec-2-enoyl-ACP:NAD+ oxidoreductase (A-specific) (rxn05438_c0), EC 1.3.1.0
   NADH + H+ + 14-methyl-trans-hexa-dec-2-enoyl-ACP -> NAD + 14-methyl-hexa-decanoyl-ACP  (cytosol)
   Genes: Q7A_RS10685

121. citrate hydroxymutase (rxn00973_c0), EC 4.2.1.3
   Citrate <-> Isocitrate  (cytosol)
   Genes: Q7A_RS10040

122. carbamate hydro-lyase (rxn05063_c0), EC 4.2.1.104
   H2O + Cyanate -> Carbamate  (cytosol)
   Genes: Q7A_RS11805

123. DNA replication (rxn13783_c0)
   -> DNA replication  (cytosol)
   Genes: Q7A_RS00730 and Q7A_RS09725 and Q7A_RS04265 and Q7A_RS10155 and Q7A_RS07340 and Q7A_RS01345 and Q7A_RS06185 and Q7A_RS06070 and Q7A_RS04270 and Q7A_RS09965 and Q7A_RS01140 and Q7A_RS14075 and Q7A_RS00725 and Q7A_RS09225 and Q7A_RS01585 and Q7A_RS02800 and Q7A_RS01455

124. rxn12008 (rxn12008_c0), EC 2.5.1.-
   Isopentenyldiphosphate + all-trans-Heptaprenyl diphosphate -> PPi + H+ + Farnesylfarnesylgeraniol  (cytosol)
   Genes: Q7A_RS02700

125. aminopeptidase (rxn12637_c0), EC 3.4.13.18
   H2O + gly-asp-L <-> Glycine + L-Aspartate  (cytosol)
   Genes: Q7A_RS05460 or Q7A_RS10770 or Q7A_RS07805

126. Gly-Phe aminopeptidase (rxn12846_c0), EC 3.4.11.2
   H2O + Gly-Phe <-> Glycine + L-Phenylalanine  (cytosol)
   Genes: Q7A_RS05460 or Q7A_RS10770 or Q7A_RS07805

127. aminopeptidase (rxn12641_c0), EC 3.4.13.18
   H2O + L-alanylglycine <-> Glycine + L-Alanine  (cytosol)
   Genes: Q7A_RS05460 or Q7A_RS10770 or Q7A_RS07805

128. Gly-Try aminopeptidase (rxn12847_c0), EC 3.4.11.2
   H2O + Gly-Tyr <-> Glycine + L-Tyrosine  (cytosol)
   Genes: Q7A_RS05460 or Q7A_RS10770 or Q7A_RS07805

129. aminopeptidase (rxn12646_c0), EC 3.4.13.18
   H2O + Gly-Gln <-> Glycine + L-Glutamine  (cytosol)
   Genes: Q7A_RS05460 or Q7A_RS10770 or Q7A_RS07805

130. Gly-Cys aminopeptidase (rxn12844_c0), EC 3.4.11.2
   H2O + Gly-Cys <-> Glycine + L-Cysteine  (cytosol)
   Genes: Q7A_RS05460 or Q7A_RS10770 or Q7A_RS07805

131. methionyl aminopeptidase (rxn12634_c0)
   H2O + gly-glu-L <-> L-Glutamate + Glycine  (cytosol)
   Genes: Q7A_RS05460 or Q7A_RS10770 or Q7A_RS07805

132. 10-Formyltetrahydrofolate:L-glutamate ligase (ADP-forming) (rxn01210_c0), EC 6.3.2.12, 6.3.2.17
   ATP + L-Glutamate + 10-Formyltetrahydrofolate -> ADP + Phosphate + H+ + 10-Formyl-THF-L-glutamate  (cytosol)
   Genes: Q7A_RS10620

133. methionyl aminopeptidase (rxn12640_c0)
   H2O + ala-L-glu-L <-> L-Glutamate + L-Alanine  (cytosol)
   Genes: Q7A_RS05460 or Q7A_RS10770 or Q7A_RS07805

134. 4-Hydroxy-L-glutamate:2-oxoglutarate aminotransferase (rxn02339_c0), EC 2.6.1.23
   2-Oxoglutarate + 4-Hydroxy-L-glutamate <-> L-Glutamate + 4-Hydroxy-2-oxoglutarate  (cytosol)
   Genes: Q7A_RS13535 and Q7A_RS07060 and Q7A_RS14735 and Q7A_RS09190

135. gamma-glutamyltranspeptidase family protein (rxn02792_c0), EC 2.3.2.2
   L-Glutamate + H+ + L-3-Cyanoalanine -> H2O + CO2 + gamma-Glutamyl-3-aminopropiononitrile  (cytosol)
   Genes: Q7A_RS05960

136. methionyl aminopeptidase (rxn12644_c0)
   H2O + ala-L-Thr-L <-> L-Alanine + L-Threonine  (cytosol)
   Genes: Q7A_RS05460 or Q7A_RS10770 or Q7A_RS07805

137. aminopeptidase (rxn12639_c0), EC 3.4.13.18
   H2O + Ala-Gln <-> L-Alanine + L-Glutamine  (cytosol)
   Genes: Q7A_RS05460 or Q7A_RS10770 or Q7A_RS07805

138. aminopeptidase (rxn12633_c0), EC 3.4.13.18
   H2O + ala-L-asp-L <-> L-Alanine + L-Aspartate  (cytosol)
   Genes: Q7A_RS05460 or Q7A_RS10770 or Q7A_RS07805

139. aminopeptidase (rxn12642_c0), EC 3.4.13.18
   H2O + Ala-His <-> L-Alanine + L-Histidine  (cytosol)
   Genes: Q7A_RS05460 or Q7A_RS10770 or Q7A_RS07805

140. methionyl aminopeptidase (rxn12636_c0)
   H2O + H+ + met-L-ala-L <-> L-Alanine + L-Methionine  (cytosol)
   Genes: Q7A_RS05460 or Q7A_RS10770 or Q7A_RS07805

141. aminopeptidase (rxn12635_c0), EC 3.4.13.18
   H2O + Gly-Met <-> Glycine + L-Methionine  (cytosol)
   Genes: Q7A_RS05460 or Q7A_RS10770 or Q7A_RS07805

142. Gly-Leu aminopeptidase (rxn12845_c0), EC 3.4.11.2
   H2O + Gly-Leu <-> Glycine + L-Leucine  (cytosol)
   Genes: Q7A_RS05460 or Q7A_RS10770 or Q7A_RS07805

143. methionyl aminopeptidase (rxn12645_c0)
   H2O + gly-asn-L <-> Glycine + L-Asparagine  (cytosol)
   Genes: Q7A_RS05460 or Q7A_RS10770 or Q7A_RS07805

144. Methyltransferase (rxn11944_c0), EC 2.1.1.-
   S-Adenosyl-homocysteine + H+ + 5-Methyltetrahydropteroyltri-L-glutamate <-> S-Adenosyl-L-methionine + Tetrahydropteroyltri-L-glutamate  (cytosol)
   Genes: Q7A_RS01485

145. Spermidine synthase (rxn13085_c0)
   S-Adenosyl-L-methionine + Putrescine -> CO2 + 5-Methylthioadenosine + Spermidine  (cytosol)

146. S-Adenosyl-L-methionine hydrolase (rxn00125_c0), EC 3.3.1.2
   H+ + 5-Methylthioadenosine + L-Homoserine -> H2O + S-Adenosyl-L-methionine  (cytosol)

147. NAD kinase (dTTP) (rxn10060_c0), EC 2.7.1.23
   NAD + TTP <-> NADP + H+ + dTDP  (cytosol)
   Genes: Q7A_RS12470

148. methionyl aminopeptidase (rxn12638_c0)
   H2O + gly-pro-L -> Glycine + L-Proline  (cytosol)
   Genes: Q7A_RS05460 or Q7A_RS10770 or Q7A_RS07805

149. FACOAL150(anteiso) (rxn05248_c0), EC 6.2.1.3
   ATP + CoA + fa4 -> PPi + AMP + fa4coa  (cytosol)
   Genes: Q7A_RS10615 and Q7A_RS09610

150. pyruvate ferredoxin oxidoreductase (rxn05938_c0), EC 1.2.7.1
   CO2 + Acetyl-CoA + H+ + Reducedferredoxin <-> CoA + Pyruvate + Oxidizedferredoxin  (cytosol)
   Genes: Q7A_RS00265

151. 2-Acetolactate pyruvate-lyase (carboxylating) (rxn02185_c0), EC 2.2.1.6
   TPP + ALCTT <-> Pyruvate + 2-Hydroxyethyl-ThPP  (cytosol)
   Genes: Q7A_RS09910 and Q7A_RS03715 and Q7A_RS09915

152. (S)-2-Aceto-2-hydroxybutanoate pyruvate-lyase (carboxylating) (rxn03194_c0), EC 2.2.1.6
   2-Oxobutyrate + 2-Hydroxyethyl-ThPP <-> TPP + 2-Aceto-2-hydroxybutanoate  (cytosol)
   Genes: Q7A_RS09910 and Q7A_RS03715 and Q7A_RS09915

153. NCAIR synthetase and NCAIR mutase (rxn05229_c0)
   ATP + H2CO3 + AIR -> ADP + Phosphate + H+ + 5'-Phosphoribosyl-4-carboxy-5-aminoimidazole  (cytosol)
   Genes: Q7A_RS01130 and Q7A_RS01125

154. 14-methyl-trans-pentadec-2-enoyl-ACP:NAD+ oxidoreductase (A-specific) (rxn05450_c0), EC 1.3.1.0
   NADH + H+ + 14-methyl-trans-pentadec-2-enoyl-ACP -> NAD + 14-methyl-pentadecanoyl-ACP  (cytosol)
   Genes: Q7A_RS10685

155. 4-amino-5-hydroxymethyl-2-methylpyrimidine synthetase (rxn09997_c0)
   H2O + AIR <-> 0.5 O2 + Phosphate + H+ + Glycolaldehyde + Toxopyrimidine  (cytosol)
   Genes: Q7A_RS10195

156. Acetyl-CoA:carbon-dioxide ligase (ADP-forming) (rxn06673_c0), EC 6.4.1.2
   Acetyl-CoA + Carboxybiotin-carboxyl-carrier protein -> Malonyl-CoA + Holo-[carboxylase]  (cytosol)
   Genes: Q7A_RS07350 and Q7A_RS10625

157. 10-methyl-trans-undec-2-enoyl-ACP:NAD+ oxidoreductase (A-specific) (rxn05448_c0), EC 1.3.1.0
   NADH + H+ + 10-methyl-trans-undec-2-enoyl-ACP -> NAD + 10-methyl-undecanoyl-ACP  (cytosol)
   Genes: Q7A_RS10685

158. 10-methyl-undecanoyl-ACP:malonyl-[acyl-carrier-protein] C-acyltransferase (decarboxylating) (rxn05425_c0), EC 2.3.1.0
   Malonyl-acyl-carrierprotein- + 10-methyl-undecanoyl-ACP -> CO2 + ACP + 12-methyl-3-oxo-tridecanoyl-ACP  (cytosol)
   Genes: Q7A_RS09745 and Q7A_RS09765

159. 12-methyl-3-oxo-tridecanoyl-ACP:NADP+ oxidoreductase (rxn05426_c0), EC 1.1.1.0
   NADPH + H+ + 12-methyl-3-oxo-tridecanoyl-ACP <-> NADP + 12-methyl-3-hydroxy-tridecanoyl-ACP  (cytosol)
   Genes: Q7A_RS02675 and Q7A_RS14760 and Q7A_RS09755

160. 6-methyl-trans-hept-2-enoyl-ACP:NAD+ oxidoreductase (A-specific) (rxn05446_c0), EC 1.3.1.0
   NADH + H+ + 6-methyl-trans-hept-2-enoyl-ACP -> NAD + 6-methyl-heptanoyl-ACP  (cytosol)
   Genes: Q7A_RS10685

161. 6-methyl-heptanoyl-ACP:malonyl-[acyl-carrier-protein] C-acyltransferase (decarboxylating) (rxn05417_c0), EC 2.3.1.0
   Malonyl-acyl-carrierprotein- + 6-methyl-heptanoyl-ACP -> CO2 + ACP + 8-methyl-3-oxo-nonanoyl-ACP  (cytosol)
   Genes: Q7A_RS09745 and Q7A_RS09765

162. 8-methyl-3-oxo-nonanoyl-ACP:NADP+ oxidoreductase (rxn05418_c0), EC 1.1.1.0
   NADPH + H+ + 8-methyl-3-oxo-nonanoyl-ACP <-> NADP + 8-methyl-3-hydroxy-nonanoyl-ACP  (cytosol)
   Genes: Q7A_RS02675 and Q7A_RS14760 and Q7A_RS09755

163. guanylate kinase (GMP:dATP) (rxn09562_c0)
   H+ + dATP + GMP <-> GDP + dADP  (cytosol)
   Genes: Q7A_RS14620

164. RNA transcription (rxn13784_c0)
   -> RNA transcription  (cytosol)
   Genes: Q7A_RS00715 and Q7A_RS11150 and Q7A_RS11300 and Q7A_RS05085 and Q7A_RS01590 and Q7A_RS11305 and Q7A_RS00210 and Q7A_RS06675 and Q7A_RS06275 and Q7A_RS02525

165. Ferrocytochrome-c:oxygen oxidoreductase (rxn00058_c0), EC 1.7.2.1, 1.9.3.1
   O2 + 4 H+ + 4 Cytochrome c2+ <-> 2 H2O + 4 Cytochrome c3+  (cytosol)
   Genes: Q7A_RS06495 or Q7A_RS06485 or (Q7A_RS06480 and Q7A_RS07875)

166. aldehyde dehydrogenase (aminoacetaldehyde, NAD) (rxn05735_c0)
   H2O + NAD + Aminoacetaldehyde -> NADH + Glycine + 2 H+  (cytosol)
   Genes: Q7A_RS01935 and Q7A_RS09160

167. aminopeptidase (rxn12643_c0), EC 3.4.13.18
   H2O + Ala-Leu -> L-Alanine + L-Leucine  (cytosol)
   Genes: Q7A_RS05460 or Q7A_RS10770 or Q7A_RS07805

168. FACOAL170(anteiso) (rxn05251_c0), EC 6.2.1.3
   ATP + CoA + fa12 -> PPi + AMP + fa12coa  (cytosol)
   Genes: Q7A_RS10615 and Q7A_RS09610

169. 2-octaprenyl-6-methoxyphenol hydroxylase (rxn12224_c0)
   O2 + 2-Octaprenyl-6-methoxyphenol -> H2O + 2-Octaprenyl-6-methoxy-1,4-benzoquinone  (cytosol)
   Genes: Q7A_RS14045

170. Protein biosynthesis (rxn13782_c0)
   -> Protein biosynthesis  (cytosol)
   Genes: Q7A_RS11205 and Q7A_RS13665 and Q7A_RS11160 and Q7A_RS11145 and Q7A_RS05125 and Q7A_RS11320 and Q7A_RS05465 and Q7A_RS11175 and Q7A_RS06435 and Q7A_RS07095 and Q7A_RS04755 and Q7A_RS11240 and Q7A_RS11220 and Q7A_RS04745 and Q7A_RS11245 and Q7A_RS12395 and Q7A_RS01340 and Q7A_RS11210 and Q7A_RS11250 and Q7A_RS13660 and Q7A_RS07545 and Q7A_RS02660 and Q7A_RS08045 and Q7A_RS11255 and Q7A_RS00720 and Q7A_RS02725 and Q7A_RS11165 and Q7A_RS05090 and Q7A_RS11185 and Q7A_RS02710 and Q7A_RS06295 and Q7A_RS02705 and Q7A_RS07100 and Q7A_RS09775 and Q7A_RS11315 and Q7A_RS11230 and Q7A_RS11310 and Q7A_RS02835 and Q7A_RS11265 and Q7A_RS02840 and Q7A_RS00160 and Q7A_RS11235 and Q7A_RS12440 and Q7A_RS03580 and Q7A_RS13680 and Q7A_RS06175 and Q7A_RS11225 and Q7A_RS13685 and Q7A_RS07355 and Q7A_RS02900 and Q7A_RS11200 and Q7A_RS11260 and Q7A_RS02650 and Q7A_RS11215 and Q7A_RS04350 and Q7A_RS10780 and Q7A_RS00335 and Q7A_RS11190 and Q7A_RS01170 and Q7A_RS11270 and Q7A_RS03585 and Q7A_RS07085 and Q7A_RS11290 and Q7A_RS07075 and Q7A_RS07090 and Q7A_RS05075 and Q7A_RS04740 and Q7A_RS01575 and Q7A_RS11155 and Q7A_RS11180 and Q7A_RS02975 and Q7A_RS11195 and Q7A_RS11275 and Q7A_RS11295

171. ATP:D-fructose 6-phosphotransferase (rxn00547_c0), EC 2.7.1.1, 2.7.1.4
   ATP + D-Fructose <-> ADP + H+ + D-fructose-6-phosphate  (cytosol)
   Genes: Q7A_RS07590

172. D-mannose-6-phosphate aldose-ketose-isomerase (rxn00559_c0), EC 5.3.1.8
   D-mannose-6-phosphate <-> D-fructose-6-phosphate  (cytosol)
   Genes: Q7A_RS05305

173. D-glucose-6-phosphate aldose-ketose-isomerase (rxn00558_c0), EC 5.3.1.9
   D-glucose-6-phosphate <-> D-fructose-6-phosphate  (cytosol)
   Genes: Q7A_RS12435

174. 2-Acetolactate methylmutase (rxn02187_c0), EC 5.4.99.3
   ALCTT <-> 2-Oxo-3-hydroxyisovalerate  (cytosol)
   Genes: Q7A_RS09905

175. 3-Oxooctodecanoyl-ACP:malonyl-[acyl-carrier-protein] C-acyltransferase (decarboxylating) (rxn05460_c0), EC 2.3.1.0
   hexadecanoyl-acp + Malonyl-acyl-carrierprotein- -> CO2 + ACP + 3-Oxooctodecanoyl-ACP  (cytosol)
   Genes: Q7A_RS09745 and Q7A_RS09765

176. 3-Hydroxyoctodecanoyl-ACP:NADP+ oxidoreductase (rxn05461_c0), EC 1.1.1.0
   NADPH + H+ + 3-Oxooctodecanoyl-ACP <-> NADP + 3-Hydroxyoctodecanoyl-ACP  (cytosol)
   Genes: Q7A_RS02675 and Q7A_RS14760 and Q7A_RS09755

177. rxn04132 (rxn04132_c0)
   H2O + 5-Hydroxyisourate -> CO2 + H+ + (R)-Allantoin  (cytosol)

178. FACOAL140(ISO) (rxn05247_c0), EC 6.2.1.3
   ATP + CoA + fa1 -> PPi + AMP + fa1coa  (cytosol)
   Genes: Q7A_RS10615 and Q7A_RS09610

179. malonate carboxy-lyase (biotin-independent/biotin-dependent) (rxn12206_c0), EC 4.1.1.88, 4.1.1.89
   H+ + Malonate -> CO2 + Acetate  (cytosol)
   Genes: Q7A_RS00225

180. 4-methyl-trans-pent-2-enoyl-ACP:NAD+ oxidoreductase (A-specific) (rxn05445_c0), EC 1.3.1.0
   NADH + H+ + 4-methyl-trans-pent-2-enoyl-ACP -> NAD + 4-methyl-pentanoyl-ACP  (cytosol)
   Genes: Q7A_RS10685

181. 4-methyl-pentanoyl-ACP:malonyl-[acyl-carrier-protein] C-acyltransferase (decarboxylating) (rxn05413_c0), EC 2.3.1.0
   Malonyl-acyl-carrierprotein- + 4-methyl-pentanoyl-ACP -> CO2 + ACP + 6-methyl-3-oxo-heptanoyl-ACP  (cytosol)
   Genes: Q7A_RS09745 and Q7A_RS09765

182. 6-methyl-3-oxo-heptanoyl-ACP:NADP+ oxidoreductase (rxn05414_c0), EC 1.1.1.0
   NADPH + H+ + 6-methyl-3-oxo-heptanoyl-ACP <-> NADP + 6-methyl-3-hydroxy-heptanoyl-ACP  (cytosol)
   Genes: Q7A_RS02675 and Q7A_RS14760 and Q7A_RS09755

183. 12-methyl-trans-tridec-2-enoyl-ACP:NAD+ oxidoreductase (A-specific) (rxn05449_c0), EC 1.3.1.0
   NADH + H+ + 12-methyl-trans-tridec-2-enoyl-ACP -> NAD + 12-methyl-tridecanoyl-ACP  (cytosol)
   Genes: Q7A_RS10685

184. 12-methyl-tridecanoyl-ACP:malonyl-[acyl-carrier-protein] C-acyltransferase (decarboxylating) (rxn05429_c0), EC 2.3.1.0
   Malonyl-acyl-carrierprotein- + 12-methyl-tridecanoyl-ACP -> CO2 + ACP + 14-methyl-3-oxo-pentadecanoyl-ACP  (cytosol)
   Genes: Q7A_RS09745 and Q7A_RS09765

185. 14-methyl-3-oxo-pentadecanoyl-ACP:NADP+ oxidoreductase (rxn05430_c0), EC 1.1.1.0
   NADPH + H+ + 14-methyl-3-oxo-pentadecanoyl-ACP <-> NADP + 14-methyl-3-hydroxy-pentadecanoyl-ACP  (cytosol)
   Genes: Q7A_RS02675 and Q7A_RS14760 and Q7A_RS09755

186. Glycerone phosphate phosphohydrolase (alkaline optimum) (rxn00743_c0), EC 3.1.3.1, 3.1.3.2
   H2O + Glycerone-phosphate -> Phosphate + Glycerone  (cytosol)
   Genes: Q7A_RS08920 and Q7A_RS07930

187. glycerol-3-phosphate: acyl-coa acyltransferase (16:0) (rxn10202_c0), EC 2.3.1.15
   H+ + Glycerol-3-phosphate + Palmitoyl-CoA -> CoA + 1-hexadecanoyl-sn-glycerol 3-phosphate  (cytosol)
   Genes: Q7A_RS01565 and Q7A_RS09770

188. palmitoyl-1-acylglycerol-3-phosphate O-acyltransferase (rxn10211_c0), EC 2.3.1.51
   Palmitoyl-CoA + 1-hexadecanoyl-sn-glycerol 3-phosphate -> CoA + 1,2-dihexadecanoyl-sn-glycerol 3-phosphate  (cytosol)
   Genes: Q7A_RS11850 and Q7A_RS02850

189. 4a-hydroxytetrahydrobiopterin hydro-lyase (rxn03236_c0), EC 4.2.1.96
   4a-Hydroxytetrahydrobiopterin <-> H2O + Dihydrobiopterin  (cytosol)
   Genes: Q7A_RS09410

190. FACOAL170(ISO) (rxn05252_c0), EC 6.2.1.3
   ATP + CoA + fa11 -> PPi + AMP + fa11coa  (cytosol)
   Genes: Q7A_RS10615 and Q7A_RS09610

191. FACOAL150(ISO) (rxn05249_c0), EC 6.2.1.3
   ATP + CoA + fa3 -> PPi + AMP + fa3coa  (cytosol)
   Genes: Q7A_RS10615 and Q7A_RS09610

192. Dihydrolipoamide:NAD+ oxidoreductase (rxn01241_c0), EC 1.8.1.4
   NAD + Dihydrolipoamide <-> NADH + H+ + Lipoamide  (cytosol)
   Genes: Q7A_RS10080

193. Formylmethanofuran:(NAD) oxidoreductase (rxn11938_c0), EC 1.2.99.5
   H2O + NAD + Formylmethanofuran -> NADH + CO2 + Methanofuran  (cytosol)
   Genes: Q7A_RS01330 and Q7A_RS01315 and Q7A_RS08280 and Q7A_RS01325

194. 8-methyl-trans-non-2-enoyl-ACP:NAD+ oxidoreductase (A-specific) (rxn05447_c0), EC 1.3.1.0
   NADH + H+ + 8-methyl-trans-non-2-enoyl-ACP -> NAD + 8-methyl-nonanoyl-ACP  (cytosol)
   Genes: Q7A_RS10685

195. 8-methyl-nonanoyl-ACP:malonyl-[acyl-carrier-protein] C-acyltransferase (decarboxylating) (rxn05421_c0), EC 2.3.1.0
   Malonyl-acyl-carrierprotein- + 8-methyl-nonanoyl-ACP -> CO2 + ACP + 10-methyl-3-oxo-undecanoyl-ACP  (cytosol)
   Genes: Q7A_RS09745 and Q7A_RS09765

196. 10-methyl-3-oxo-undecanoyl-ACP:NADP+ oxidoreductase (rxn05422_c0), EC 1.1.1.0
   NADPH + H+ + 10-methyl-3-oxo-undecanoyl-ACP <-> NADP + 10-methyl-3-hydroxy-undecanoyl-ACP  (cytosol)
   Genes: Q7A_RS02675 and Q7A_RS14760 and Q7A_RS09755

197. 1,4-alpha-glucan-branching enzyme (rxn05740_c0)
   Phosphate + Glycogen <-> Glucose-1-phosphate + glycogen(n-1)  (cytosol)
   Genes: Q7A_RS03525

198. rxn00847 (rxn00847_c0), EC 1.1.99.8
   Pyrroloquinoline-quinone + Methanol -> Formaldehyde + PQQH2  (cytosol)
   Genes: Q7A_RS02905 and Q7A_RS02495 and Q7A_RS07045 and Q7A_RS09555 and Q7A_RS04125

199. rxn04133 (rxn04133_c0)
   H2O + 5-Hydroxyisourate -> CO2 + H+ + Allantoin  (cytosol)

200. Nitrogen:(NAD) oxidoreductase (N2O-forming) (rxn11937_c0), EC 1.7.99.6
   NADH + H+ + Nitrous oxide -> H2O + NAD + N2  (cytosol)
   Genes: Q7A_RS02120

201. protein-dithiol:NADP+ oxidoreductase (rxn06526_c0), EC 1.8.1.8
   NADP + Protein dithiol <-> NADPH + H+ + Protein disulfide  (cytosol)
   Genes: Q7A_RS00580

202. Cystathionine L-homocysteine-lyase (deaminating) (rxn00950_c0), EC 4.4.1.8
   H2O + Cystathionine -> NH3 + Pyruvate + Homocysteine  (cytosol)
   Genes: Q7A_RS04250

203. trans-Octodec-2-enoyl-ACP:NAD+ oxidoreductase (A-specific) (rxn05464_c0), EC 1.3.1.0
   NADH + H+ + trans-Octodec-2-enoyl-ACP -> NAD + Octodecanoyl-ACP  (cytosol)
   Genes: Q7A_RS10685

204. Adenosine 3',5'-bisphosphate 3'-phosphohydrolase (rxn00137_c0), EC 3.1.3.7
   H2O + Adenosine 3-5-bisphosphate -> Phosphate + AMP  (cytosol)

205. stearoyl-cardiolipin synthase (rxn10336_c0)
   2 Phosphatidylglycerol dioctadecanoyl -> Glycerol + Stearoylcardiolipin (B. subtilis)  (cytosol)

206. menaquinone biosynthesis protein-related (rxn04675_c0), EC 2.5.1.64, 4.1.1.71, 4.1.3.-
   2-Oxoglutarate + H+ + Isochorismate -> CO2 + Pyruvate + SHCHC  (cytosol)

207. peptide-methionine:thioredoxin-disulfide S-oxidoreductase (rxn07438_c0), EC 1.8.4.12
   H2O + trdox + Peptide-L-methionine <-> trdrd + Peptide-L-methionine (R)-S-oxide  (cytosol)
   Genes: Q7A_RS10510 and Q7A_RS04995

208. hydrogen peroxide reductase (thioredoxin) (rxn09296_c0), EC 1.11.1.-
   H2O2 + trdrd -> 2 H2O + trdox  (cytosol)
   Genes: Q7A_RS14070